One subsystem of metaCycRxns (SysBioChalmers/RAVEN), a genome-scale metabolic model of an organism or community that the file does not name: 4 reactions.

1. Protoporphyrin ferro-lyase, EC 4.99.1.1
   Heme + 2 H+ <-> Fe2+ + Protoporphyrin

2. Uroporphyrinogen-III carboxy-lyase, EC 4.1.1.37
   4 H+ + UroporphyrinogenIII -> 4 CO2 + CoproporphyrinogenIII

3. Coproporphyrinogen:oxygen oxidoreductase(decarboxylating), EC 1.3.3.3
   CoproporphyrinogenIII + O2 + 2 H+ -> 2 CO2 + ProtoporphyrinogenIX + 2 H2O

4. Protoporphyrinogen-IX:oxygen oxidoreductase, EC 1.3.3.4
   3 O2 + ProtoporphyrinogenIX -> 3 H2O2 + Protoporphyrin

Subsystem: superpathway of heme b biosynthesis from uroporphyrinogen-III